Cardiolipin Biosynthesis CL(18:0/22:5(4Z,7Z,10Z,13Z,16Z)/16:1(9Z)/18:2(9Z,12Z)) (SMP0213346)

Organism: Homo sapiens
Category: Metabolite Pathway / Metabolic

Summary:
Cardiolipin (CL) is an important component of the inner mitochondrial membrane where it constitutes about 20% of the total lipid composition. It is essential for the optimal function of numerous enzymes that are involved in mitochondrial energy metabolism (Wikipedia). Cardiolipin biosynthesis occurs mainly in the mitochondria, but there also exists an alternative synthesis route for CDP-diacylglycerol that takes place in the endoplasmic reticulum. This second route may supplement this pathway. All membrane-localized enzymes are coloured dark green in the image. First, dihydroxyacetone phosphate (or glycerone phosphate) from glycolysis is used by the cytosolic enzyme glycerol-3-phosphate dehydrogenase [NAD(+)] to synthesize sn-glycerol 3-phosphate. Second, the mitochondrial outer membrane enzyme glycerol-3-phosphate acyltransferase esterifies an acyl-group to the sn-1 position of sn-glycerol 3-phosphate to form 1-acyl-sn-glycerol 3-phosphate (lysophosphatidic acid or LPA). Third, the enzyme 1-acyl-sn-glycerol-3-phosphate acyltransferase converts LPA into phosphatidic acid (PA or 1,2-diacyl-sn-glycerol 3-phosphate) by esterifying an acyl-group to the sn-2 position of the glycerol backbone. PA is then transferred to the inner mitochondrial membrane to continue cardiolipin synthesis. Fourth, magnesium-dependent phosphatidate cytidylyltransferase catalyzes the conversion of PA into CDP-diacylglycerol. Fifth, CDP-diacylglycerol--glycerol-3-phosphate 3-phosphatidyltransferase synthesizes phosphatidylglycerophosphate (PGP). Sixth, phosphatidylglycerophosphatase and protein-tyrosine phosphatase dephosphorylates PGP to form phosphatidylglycerol (PG). Last, cardiolipin synthase catalyzes the synthesis of cardiolipin by transferring a phosphatidyl group from a second CDP-diacylglycerol to PG. It requires a divalent metal cation cofactor.

Proteins:
Glycerol-3-phosphate dehydrogenase [NAD(+)], cytoplasmic (GPD1, P21695); 1-Acyl-sn-glycerol-3-phosphate acyltransferase epsilon (AGPAT5, Q9NUQ2); Phosphatidate cytidylyltransferase 2 (CDS2, O95674); CDP-diacylglycerol--glycerol-3-phosphate 3-phosphatidyltransferase, mitochondrial (PGS1, Q32NB8); Phosphatidylglycerophosphatase and protein-tyrosine phosphatase 1 (PTPMT1, Q8WUK0); Cardiolipin synthase (CRLS1, Q9UJA2); Glycerol-3-phosphate acyltransferase

Genes in the diagram:
GPAM

Metabolites:
CDP-DG(16:1(9Z)/18:2(9Z,12Z)); CDP-DG(18:0/22:5(4Z,7Z,10Z,13Z,16Z)); Coenzyme A; Cytidine monophosphate; Cytidine triphosphate; Dihydroxyacetone phosphate; Glycerol 3-phosphate; Heptadecanoyl-CoA; Hydrogen Ion; LysoPA(18:0/0:0); NAD; NADH; Osbondoyl-CoA; PA(18:0/22:5(4Z,7Z,10Z,13Z,16Z)); PG(16:0/16:0); PGP(18:0/22:5(4Z,7Z,10Z,13Z,16Z)); Phosphate; Pyrophosphate; Water

Reactions among these elements:
1. Dihydroxyacetone phosphate + NADH => Glycerol 3-phosphate + NAD; catalysed by Glycerol-3-phosphate dehydrogenase [NAD(+)], cytoplasmic (GPD1)
2. LysoPA(18:0/0:0) + Osbondoyl-CoA => PA(18:0/22:5(4Z,7Z,10Z,13Z,16Z)) + Coenzyme A; catalysed by 1-Acyl-sn-glycerol-3-phosphate acyltransferase epsilon (AGPAT5)
3. Cytidine triphosphate + PA(18:0/22:5(4Z,7Z,10Z,13Z,16Z)) => Pyrophosphate + CDP-DG(18:0/22:5(4Z,7Z,10Z,13Z,16Z)); catalysed by Phosphatidate cytidylyltransferase 2 (CDS2)
4. CDP-DG(18:0/22:5(4Z,7Z,10Z,13Z,16Z)) + Glycerol 3-phosphate => PGP(18:0/22:5(4Z,7Z,10Z,13Z,16Z)) + Cytidine monophosphate; catalysed by CDP-diacylglycerol--glycerol-3-phosphate 3-phosphatidyltransferase, mitochondrial (PGS1)

References:
PMID 16678169, PMID 21173190, PMID 22409430, PMID 18238778, PMID 24549054, PMID 7772607, PMID 14702039, PMID 17974005